A KEGG organism pathway
Organism: Syntrophotalea carbinolica (Prokaryotes > Bacteria > Thermodesulfobacteriota > Syntrophotalea) (part 1 of 2)
The steps and any description are KEGG's general ones. This genome's genes are matched to them by orthology.

[Reaction sequence 1]
1) Pyruvate <=> (S)-2-Acetolactate. (S)-2-Acetolactate + CO2 <=> 2 Pyruvate (R00226, EC 2.2.1.6). Catalysed by acetolactate synthase I/II/III large subunit: Pcar_0189, Pcar_1121, ilvB (Pcar_1910); acetolactate synthase I/III small subunit: ilvN (Pcar_1909).
2) (S)-2-Acetolactate <=> 3-Hydroxy-3-methyl-2-oxobutanoic acid (R05071, EC 1.1.1.86). Catalysed by ketol-acid reductoisomerase: ilvC (Pcar_2518).
3) 3-Hydroxy-3-methyl-2-oxobutanoic acid <=> (R)-2,3-Dihydroxy-3-methylbutanoate. (R)-2,3-Dihydroxy-3-methylbutanoate + NADP+ <=> 3-Hydroxy-3-methyl-2-oxobutanoic acid + NADPH + H+ (R04440, EC 1.1.1.86). Catalysed by ketol-acid reductoisomerase: ilvC.
* Alternative to steps 2-3: (S)-2-Acetolactate => (R)-2,3-Dihydroxy-3-methylbutanoate. (R)-2,3-Dihydroxy-3-methylbutanoate + NADP+ <=> (S)-2-Acetolactate + NADPH + H+ (R04439, EC 1.1.1.86). Catalysed by ketol-acid reductoisomerase: ilvC.
4) (R)-2,3-Dihydroxy-3-methylbutanoate <=> 3-Methyl-2-oxobutanoic acid. (R)-2,3-Dihydroxy-3-methylbutanoate <=> 3-Methyl-2-oxobutanoic acid + H2O (R04441, EC 4.2.1.9). Catalysed by dihydroxy-acid dehydratase: ilvD (Pcar_1911).
5) 3-Methyl-2-oxobutanoic acid <=> L-Valine. L-Valine + 2-Oxoglutarate <=> 3-Methyl-2-oxobutanoic acid + L-Glutamate (R01214, EC 2.6.1.42). Catalysed by branched-chain amino acid aminotransferase: pabC (Pcar_0976), ilvE (Pcar_2588).
6) New starting compound: 2-Oxobutanoate <=> (S)-2-Aceto-2-hydroxybutanoate. Pyruvate + 2-Oxobutanoate <=> (S)-2-Aceto-2-hydroxybutanoate + CO2 (R08648, EC 2.2.1.6). Catalysed by acetolactate synthase I/II/III large subunit: Pcar_0189, Pcar_1121, ilvB; acetolactate synthase I/III small subunit: ilvN.
7) (S)-2-Aceto-2-hydroxybutanoate <=> (R)-3-Hydroxy-3-methyl-2-oxopentanoate (R05069, EC 1.1.1.86). Catalysed by ketol-acid reductoisomerase: ilvC.
8) (R)-3-Hydroxy-3-methyl-2-oxopentanoate <=> (R)-2,3-Dihydroxy-3-methylpentanoate. (R)-2,3-Dihydroxy-3-methylpentanoate + NADP+ <=> (R)-3-Hydroxy-3-methyl-2-oxopentanoate + NADPH + H+ (R05068, EC 1.1.1.86). Catalysed by ketol-acid reductoisomerase: ilvC.
9) (R)-2,3-Dihydroxy-3-methylpentanoate <=> (S)-3-Methyl-2-oxopentanoic acid. (R)-2,3-Dihydroxy-3-methylpentanoate <=> (S)-3-Methyl-2-oxopentanoic acid + H2O (R05070, EC 4.2.1.9). Catalysed by dihydroxy-acid dehydratase: ilvD.
10) (S)-3-Methyl-2-oxopentanoic acid <=> L-Isoleucine. L-Isoleucine + 2-Oxoglutarate <=> (S)-3-Methyl-2-oxopentanoic acid + L-Glutamate (R02199, EC 2.6.1.42). Catalysed by branched-chain amino acid aminotransferase: pabC, ilvE.

[Reaction sequence 2]
1) L-Aspartate <=> 4-Phospho-L-aspartate. ATP + L-Aspartate <=> ADP + 4-Phospho-L-aspartate (R00480, EC 2.7.2.4). Catalysed by aspartate kinase: Pcar_1006.
2) 4-Phospho-L-aspartate <=> L-Aspartate 4-semialdehyde. L-Aspartate 4-semialdehyde + Orthophosphate + NADP+ <=> 4-Phospho-L-aspartate + NADPH + H+ (R02291, EC 1.2.1.11). Catalysed by aspartate-semialdehyde dehydrogenase: asd (Pcar_1903).
3) L-Aspartate 4-semialdehyde <=> (2S,4S)-4-Hydroxy-2,3,4,5-tetrahydrodipicolinate. L-Aspartate 4-semialdehyde + Pyruvate <=> (2S,4S)-4-Hydroxy-2,3,4,5-tetrahydrodipicolinate + H2O (R10147, EC 4.3.3.7). Catalysed by 4-hydroxy-tetrahydrodipicolinate synthase: dapA (Pcar_2421).
4) (2S,4S)-4-Hydroxy-2,3,4,5-tetrahydrodipicolinate <=> 2,3,4,5-Tetrahydrodipicolinate. 2,3,4,5-Tetrahydrodipicolinate + NAD+ + H2O <=> (2S,4S)-4-Hydroxy-2,3,4,5-tetrahydrodipicolinate + NADH + H+ (R04198, EC 1.17.1.8). Catalysed by 4-hydroxy-tetrahydrodipicolinate reductase: dapB (Pcar_2422). Alternatively: 2,3,4,5-Tetrahydrodipicolinate + NADP+ + H2O <=> (2S,4S)-4-Hydroxy-2,3,4,5-tetrahydrodipicolinate + NADPH + H+ (R04199, EC 1.17.1.8). Catalysed by 4-hydroxy-tetrahydrodipicolinate reductase: dapB.
5) 2,3,4,5-Tetrahydrodipicolinate <=> LL-2,6-Diaminoheptanedioate. LL-2,6-Diaminoheptanedioate + 2-Oxoglutarate <=> 2,3,4,5-Tetrahydrodipicolinate + L-Glutamate + H2O (R07613, EC 2.6.1.83). Catalysed by LL-diaminopimelate aminotransferase: dapL (Pcar_2423).
6) LL-2,6-Diaminoheptanedioate <=> meso-2,6-Diaminoheptanedioate (R02735, EC 5.1.1.7). Catalysed by diaminopimelate epimerase: dapF (Pcar_3074).
7) meso-2,6-Diaminoheptanedioate <=> L-Lysine. meso-2,6-Diaminoheptanedioate <=> L-Lysine + CO2 (R00451, EC 4.1.1.20). Catalysed by diaminopimelate decarboxylase: lysA (Pcar_2420).

[Reaction sequence 3]
1) Phosphoenolpyruvate + D-Erythrose 4-phosphate <=> 2-Dehydro-3-deoxy-D-arabino-heptonate 7-phosphate. Phosphoenolpyruvate + D-Erythrose 4-phosphate + H2O <=> 2-Dehydro-3-deoxy-D-arabino-heptonate 7-phosphate + Orthophosphate (R01826, EC 2.5.1.54). Catalysed by 3-deoxy-7-phosphoheptulonate synthase: aroF (Pcar_0614); 3-deoxy-7-phosphoheptulonate synthase: aroG-1 (Pcar_0762), aroG-2 (Pcar_3113).
2) 2-Dehydro-3-deoxy-D-arabino-heptonate 7-phosphate <=> 3-Dehydroquinate. 2-Dehydro-3-deoxy-D-arabino-heptonate 7-phosphate <=> 3-Dehydroquinate + Orthophosphate (R03083, EC 4.2.3.4). Catalysed by 3-dehydroquinate synthase: aroB (Pcar_2132).
3) 3-Dehydroquinate <=> 3-Dehydroshikimate. 3-Dehydroquinate <=> 3-Dehydroshikimate + H2O (R03084, EC 4.2.1.10). Catalysed by 3-dehydroquinate dehydratase I: aroD (Pcar_2188); 3-dehydroquinate dehydratase II: aroQ (Pcar_2178).
4) 3-Dehydroshikimate <=> Shikimate. Shikimate + NADP+ <=> 3-Dehydroshikimate + NADPH + H+ (R02413, EC 1.1.1.25). Catalysed by shikimate dehydrogenase: aroE-1 (Pcar_2150).
5) Shikimate <=> Shikimate 3-phosphate. ATP + Shikimate <=> ADP + Shikimate 3-phosphate (R02412, EC 2.7.1.71). Catalysed by shikimate kinase: aroK-1 (Pcar_1776), aroK-2 (Pcar_2174).
6) Shikimate 3-phosphate <=> 5-O-(1-Carboxyvinyl)-3-phosphoshikimate. Phosphoenolpyruvate + Shikimate 3-phosphate <=> Orthophosphate + 5-O-(1-Carboxyvinyl)-3-phosphoshikimate (R03460, EC 2.5.1.19). Catalysed by 3-phosphoshikimate 1-carboxyvinyltransferase: aroA (Pcar_1885).
7) 5-O-(1-Carboxyvinyl)-3-phosphoshikimate <=> Chorismate. 5-O-(1-Carboxyvinyl)-3-phosphoshikimate <=> Chorismate + Orthophosphate (R01714, EC 4.2.3.5). Catalysed by chorismate synthase: aroC (Pcar_2133).

[Reaction sequence 4]
1) Chorismate <=> Anthranilate. Chorismate + Ammonia <=> Anthranilate + Pyruvate + H2O (R00985, EC 4.1.3.27). Catalysed by anthranilate synthase component I: trpE (Pcar_0730); anthranilate synthase component II: trpG (Pcar_0731). Alternatively: Chorismate + L-Glutamine <=> Anthranilate + Pyruvate + L-Glutamate (R00986, EC 4.1.3.27). Catalysed by anthranilate synthase component I: trpE; anthranilate synthase component II: trpG.
2) Anthranilate <=> N-(5-Phospho-D-ribosyl)anthranilate. N-(5-Phospho-D-ribosyl)anthranilate + Diphosphate <=> Anthranilate + 5-Phospho-alpha-D-ribose 1-diphosphate (R01073, EC 2.4.2.18). Catalysed by anthranilate phosphoribosyltransferase: trpD (Pcar_0732).
3) N-(5-Phospho-D-ribosyl)anthranilate <=> 1-(2-Carboxyphenylamino)-1-deoxy-D-ribulose 5-phosphate (R03509, EC 5.3.1.24). Catalysed by phosphoribosylanthranilate isomerase: trpF (Pcar_0734).
4) 1-(2-Carboxyphenylamino)-1-deoxy-D-ribulose 5-phosphate <=> Indoleglycerol phosphate. 1-(2-Carboxyphenylamino)-1-deoxy-D-ribulose 5-phosphate <=> Indoleglycerol phosphate + CO2 + H2O (R03508, EC 4.1.1.48). Catalysed by indole-3-glycerol phosphate synthase: trpC (Pcar_0733).
5) Indoleglycerol phosphate <=> L-Tryptophan. L-Serine + Indoleglycerol phosphate <=> L-Tryptophan + D-Glyceraldehyde 3-phosphate + H2O (R02722, EC 4.2.1.20). Catalysed by tryptophan synthase alpha chain: trpA (Pcar_2241); tryptophan synthase beta chain: trpB2 (Pcar_1244), trpB1 (Pcar_2240).

[Reaction sequence 5]
1) L-Aspartate <=> 4-Phospho-L-aspartate. Reaction R00480 (Pcar_1006), as in step 1 of reaction sequence 2.
2) 4-Phospho-L-aspartate <=> L-Aspartate 4-semialdehyde. Reaction R02291 (asd), as in step 2 of reaction sequence 2.
3) L-Aspartate 4-semialdehyde <=> L-Homoserine. L-Homoserine + NAD+ <=> L-Aspartate 4-semialdehyde + NADH + H+ (R01773, EC 1.1.1.3). Catalysed by homoserine dehydrogenase: hom (Pcar_1451). Alternatively: L-Homoserine + NADP+ <=> L-Aspartate 4-semialdehyde + NADPH + H+ (R01775, EC 1.1.1.3). Catalysed by homoserine dehydrogenase: hom.
4) L-Homoserine <=> O-Phospho-L-homoserine. ATP + L-Homoserine <=> ADP + O-Phospho-L-homoserine (R01771, EC 2.7.1.39). Catalysed by homoserine kinase type II: Pcar_0939.
5) O-Phospho-L-homoserine <=> L-Threonine. O-Phospho-L-homoserine + H2O <=> L-Threonine + Orthophosphate (R01466, EC 4.2.3.1). Catalysed by threonine synthase: thrC (Pcar_1502).

[Reaction sequence 6]
1) 3-Methyl-2-oxobutanoic acid + Acetyl-CoA <=> alpha-Isopropylmalate. alpha-Isopropylmalate + CoA <=> Acetyl-CoA + 3-Methyl-2-oxobutanoic acid + H2O (R01213, EC 2.3.3.13). Catalysed by 2-isopropylmalate synthase: cimA (Pcar_1007), leuA (Pcar_1907).
2) alpha-Isopropylmalate <=> (2R,3S)-3-Isopropylmalate. alpha-Isopropylmalate <=> 2-Isopropylmaleate + H2O (R03968, EC 4.2.1.33). Catalysed by 3-isopropylmalate/(R)-2-methylmalate dehydratase large subunit: leuC (Pcar_1906); 3-isopropylmalate/(R)-2-methylmalate dehydratase small subunit: leuD (Pcar_1905). Then: (2R,3S)-3-Isopropylmalate <=> 2-Isopropylmaleate + H2O (R04001, EC 4.2.1.33). Catalysed by 3-isopropylmalate/(R)-2-methylmalate dehydratase large subunit: leuC; 3-isopropylmalate/(R)-2-methylmalate dehydratase small subunit: leuD.
3) (2R,3S)-3-Isopropylmalate => 4-Methyl-2-oxopentanoate. (2R,3S)-3-Isopropylmalate + NAD+ <=> (2S)-2-Isopropyl-3-oxosuccinate + NADH + H+ (R04426, EC 1.1.1.85). Catalysed by 3-isopropylmalate dehydrogenase: leuB (Pcar_1904). Then: 4-Methyl-2-oxopentanoate + CO2 <=> (2S)-2-Isopropyl-3-oxosuccinate (R01652). Non-enzymatic.

[Reaction sequence 7]
1) D-Glucose 1-phosphate <=> dTDP-glucose. dTTP + D-Glucose 1-phosphate <=> Diphosphate + dTDP-glucose (R02328, EC 2.7.7.24). Catalysed by glucose-1-phosphate thymidylyltransferase: Pcar_0276, rmlA (Pcar_2595).
2) dTDP-glucose <=> dTDP-4-oxo-6-deoxy-D-glucose. dTDP-glucose <=> dTDP-4-oxo-6-deoxy-D-glucose + H2O (R06513, EC 4.2.1.46). Catalysed by dTDP-glucose 4,6-dehydratase: rmlB (Pcar_2593).
3) dTDP-4-oxo-6-deoxy-D-glucose <=> dTDP-4-dehydro-beta-L-rhamnose (R06514, EC 5.1.3.13). Catalysed by dTDP-4-dehydrorhamnose 3,5-epimerase: Pcar_1129, rmlC (Pcar_2596).
4) dTDP-4-dehydro-beta-L-rhamnose <=> dTDP-L-rhamnose. dTDP-L-rhamnose + NADP+ <=> dTDP-4-dehydro-beta-L-rhamnose + NADPH + H+ (R02777, EC 1.1.1.133). Catalysed by dTDP-4-dehydrorhamnose reductase: rmlD (Pcar_2594).

[Reaction sequence 8]
1) L-Serine <=> O-Acetyl-L-serine. L-Serine + Acetyl-CoA <=> O-Acetyl-L-serine + CoA (R00586, EC 2.3.1.30). Catalysed by serine O-acetyltransferase: cysE (Pcar_1862).
2) O-Acetyl-L-serine + Hydrogen sulfide <=> L-Cysteine. O-Acetyl-L-serine + Hydrogen sulfide <=> L-Cysteine + Acetate (R00897, EC 2.5.1.47). Catalysed by cysteine synthase: cysK-3 (Pcar_1534), cysK-2 (Pcar_1718), cysK-1 (Pcar_2430).

[Reaction sequence 9 (genes listed for only part of it)]
1) 5-Phospho-alpha-D-ribose 1-diphosphate <=> 1-(5-Phospho-D-ribosyl)-ATP. 1-(5-Phospho-D-ribosyl)-ATP + Diphosphate <=> ATP + 5-Phospho-alpha-D-ribose 1-diphosphate (R01071, EC 2.4.2.17). Catalysed by ATP phosphoribosyltransferase: hisGS (Pcar_2689); ATP phosphoribosyltransferase regulatory subunit: hisZ (Pcar_0202).
2) 1-(5-Phospho-D-ribosyl)-ATP <=> Phosphoribosyl-AMP. 1-(5-Phospho-D-ribosyl)-ATP + H2O <=> Phosphoribosyl-AMP + Diphosphate (R04035, EC 3.6.1.31). Catalysed by phosphoribosyl-AMP cyclohydrolase / phosphoribosyl-ATP pyrophosphohydrolase: hisIE (Pcar_2683).
3) Phosphoribosyl-AMP <=> 5-(5-Phospho-D-ribosylaminoformimino)-1-(5-phosphoribosyl)-imidazole-4-carboxamide. Phosphoribosyl-AMP + H2O <=> 5-(5-Phospho-D-ribosylaminoformimino)-1-(5-phosphoribosyl)-imidazole-4-carboxamide (R04037, EC 3.5.4.19). Catalysed by phosphoribosyl-AMP cyclohydrolase: hisI (Pcar_2024); phosphoribosyl-AMP cyclohydrolase / phosphoribosyl-ATP pyrophosphohydrolase: hisIE.
4) 5-(5-Phospho-D-ribosylaminoformimino)-1-(5-phosphoribosyl)-imidazole-4-carboxamide <=> N-(5'-Phospho-D-1'-ribulosylformimino)-5-amino-1-(5''-phospho-D-ribosyl)-4-imidazolecarboxamide (R04640, EC 5.3.1.16). Catalysed by phosphoribosylformimino-5-aminoimidazole carboxamide ribotide isomerase: hisA (Pcar_2685).
5) N-(5'-Phospho-D-1'-ribulosylformimino)-5-amino-1-(5''-phospho-D-ribosyl)-4-imidazolecarboxamide <=> D-erythro-1-(Imidazol-4-yl)glycerol 3-phosphate. N-(5'-Phospho-D-1'-ribulosylformimino)-5-amino-1-(5''-phospho-D-ribosyl)-4-imidazolecarboxamide + L-Glutamine <=> D-erythro-1-(Imidazol-4-yl)glycerol 3-phosphate + 1-(5'-Phosphoribosyl)-5-amino-4-imidazolecarboxamide + L-Glutamate (R04558, EC 4.3.2.10). Catalysed by imidazole glycerol-phosphate synthase subunit HisF: hisF (Pcar_2684); imidazole glycerol-phosphate synthase subunit HisH: hisH (Pcar_2686).
6) D-erythro-1-(Imidazol-4-yl)glycerol 3-phosphate <=> 3-(Imidazol-4-yl)-2-oxopropyl phosphate. D-erythro-1-(Imidazol-4-yl)glycerol 3-phosphate <=> 3-(Imidazol-4-yl)-2-oxopropyl phosphate + H2O (R03457, EC 4.2.1.19). Catalysed by imidazoleglycerol-phosphate dehydratase: hisB (Pcar_2687).
7) 3-(Imidazol-4-yl)-2-oxopropyl phosphate <=> L-Histidinol phosphate. L-Histidinol phosphate + 2-Oxoglutarate <=> 3-(Imidazol-4-yl)-2-oxopropyl phosphate + L-Glutamate (R03243, EC 2.6.1.9). Catalysed by histidinol-phosphate aminotransferase: hisC (Pcar_0321).
8) L-Histidinol phosphate <=> L-Histidinol. Reaction R03013. No gene is listed for this step.
9) L-Histidinol <=> L-Histidinal. L-Histidinol + NAD+ <=> L-Histidinal + NADH + H+ (R03012, EC 1.1.1.23). Catalysed by histidinol dehydrogenase: hisD (Pcar_2688).
10) L-Histidinal <=> L-Histidine. L-Histidinal + H2O + NAD+ <=> L-Histidine + NADH + H+ (R01163, EC 1.1.1.23). Catalysed by histidinol dehydrogenase: hisD.

[Reaction sequence 10 (genes listed for only part of it)]
1) L-Glutamate <=> L-Glutamyl-tRNA(Glu). tRNA(Glu) + L-Glutamate + ATP <=> L-Glutamyl-tRNA(Glu) + Diphosphate + AMP (R05578, EC 6.1.1.17). Catalysed by glutamyl-tRNA synthetase: gltX (Pcar_1650).
2) L-Glutamyl-tRNA(Glu) <=> (S)-4-Amino-5-oxopentanoate. L-Glutamyl-tRNA(Glu) + NADPH + H+ <=> (S)-4-Amino-5-oxopentanoate + tRNA(Glu) + NADP+ (R04109, EC 1.2.1.70). Catalysed by glutamyl-tRNA reductase: hemA (Pcar_3064).
3) (S)-4-Amino-5-oxopentanoate <=> 5-Aminolevulinate. 5-Aminolevulinate <=> (S)-4-Amino-5-oxopentanoate (R02272, EC 5.4.3.8). Catalysed by glutamate-1-semialdehyde 2,1-aminomutase: hemL (Pcar_0266).
4) 5-Aminolevulinate <=> Porphobilinogen. 2 5-Aminolevulinate <=> Porphobilinogen + 2 H2O (R00036, EC 4.2.1.24). Catalysed by porphobilinogen synthase: hemB (Pcar_3061).
5) Porphobilinogen <=> Hydroxymethylbilane. 4 Porphobilinogen + H2O <=> Hydroxymethylbilane + 4 Ammonia (R00084, EC 2.5.1.61). Catalysed by hydroxymethylbilane synthase: hemC (Pcar_3063).
6) Hydroxymethylbilane <=> Uroporphyrinogen III. Hydroxymethylbilane <=> Uroporphyrinogen III + H2O (R03165, EC 4.2.1.75). Catalysed by uroporphyrinogen III methyltransferase / synthase: hemD (Pcar_3062).
7) Uroporphyrinogen III <=> Coproporphyrinogen III. Uroporphyrinogen III <=> Coproporphyrinogen III + 4 CO2 (R03197, EC 4.1.1.37). Catalysed by uroporphyrinogen decarboxylase: hemE (Pcar_0769).
8) Coproporphyrinogen III <=> Protoporphyrinogen IX. Reaction R03220 or R06895. No gene is listed for this step.
9) Protoporphyrinogen IX <=> Protoporphyrin. Protoporphyrinogen IX + 3 Oxygen <=> Protoporphyrin + 3 Hydrogen peroxide (R03222, EC 1.3.3.4). Catalysed by protoporphyrinogen/coproporphyrinogen III oxidase: hemY (Pcar_0772).
10) Protoporphyrin <=> Heme. Protoporphyrin + Fe2+ <=> Heme + 2 H+ (R00310, EC 4.98.1.1). Catalysed by protoporphyrin/coproporphyrin ferrochelatase: hemH (Pcar_0770).

[Reaction sequence 11 (genes listed for only part of it)]
1) GTP <=> 2,5-Diamino-6-(5-phospho-D-ribosylamino)pyrimidin-4(3H)-one. GTP + 4 H2O <=> Formate + 2,5-Diamino-6-(5-phospho-D-ribosylamino)pyrimidin-4(3H)-one + 2 Orthophosphate (R00425, EC 3.5.4.25). Catalysed by 3,4-dihydroxy 2-butanone 4-phosphate synthase / GTP cyclohydrolase II: ribA (Pcar_1447).
2) 2,5-Diamino-6-(5-phospho-D-ribosylamino)pyrimidin-4(3H)-one <=> 5-Amino-6-(5'-phosphoribosylamino)uracil. 2,5-Diamino-6-(5-phospho-D-ribosylamino)pyrimidin-4(3H)-one + H2O <=> 5-Amino-6-(5'-phosphoribosylamino)uracil + Ammonia (R03459, EC 3.5.4.26). Catalysed by diaminohydroxyphosphoribosylaminopyrimidine deaminase / 5-amino-6-(5-phosphoribosylamino)uracil reductase: ribD (Pcar_1445).
3) 5-Amino-6-(5'-phosphoribosylamino)uracil <=> 5-Amino-6-(5'-phospho-D-ribitylamino)uracil. 5-Amino-6-(5'-phospho-D-ribitylamino)uracil + NADP+ <=> 5-Amino-6-(5'-phosphoribosylamino)uracil + NADPH + H+ (R03458, EC 1.1.1.193). Catalysed by diaminohydroxyphosphoribosylaminopyrimidine deaminase / 5-amino-6-(5-phosphoribosylamino)uracil reductase: ribD.
4) 5-Amino-6-(5'-phospho-D-ribitylamino)uracil <=> 5-Amino-6-(1-D-ribitylamino)uracil. Reaction R07280. No gene is listed for this step.
5) New starting compound: D-Ribulose 5-phosphate <=> L-3,4-Dihydroxybutan-2-one 4-phosphate. D-Ribulose 5-phosphate <=> L-3,4-Dihydroxybutan-2-one 4-phosphate + Formate (R07281, EC 4.1.99.12). Catalysed by 3,4-dihydroxy 2-butanone 4-phosphate synthase: ribB (Pcar_0884); 3,4-dihydroxy 2-butanone 4-phosphate synthase / GTP cyclohydrolase II: ribA.
6) 5-Amino-6-(1-D-ribitylamino)uracil + L-3,4-Dihydroxybutan-2-one 4-phosphate <=> 6,7-Dimethyl-8-(D-ribityl)lumazine. 5-Amino-6-(1-D-ribitylamino)uracil + L-3,4-Dihydroxybutan-2-one 4-phosphate <=> 6,7-Dimethyl-8-(D-ribityl)lumazine + 2 H2O + Orthophosphate (R04457, EC 2.5.1.78). Catalysed by 6,7-dimethyl-8-ribityllumazine synthase: ribH (Pcar_1448).
7) 6,7-Dimethyl-8-(D-ribityl)lumazine <=> Riboflavin. 2 6,7-Dimethyl-8-(D-ribityl)lumazine <=> Riboflavin + 5-Amino-6-(1-D-ribitylamino)uracil (R00066, EC 2.5.1.9). Catalysed by riboflavin synthase: ribE (Pcar_1446).
8) Riboflavin <=> FMN. ATP + Riboflavin <=> ADP + FMN (R00549, EC 2.7.1.26). Catalysed by riboflavin kinase / FMN adenylyltransferase: ribF (Pcar_2151).
9) FMN <=> FAD. ATP + FMN <=> Diphosphate + FAD (R00161, EC 2.7.7.2). Catalysed by riboflavin kinase / FMN adenylyltransferase: ribF.

[Reaction sequence 12 (genes listed for only part of it)]
1) D-Glyceraldehyde 3-phosphate + Pyruvate <=> 1-Deoxy-D-xylulose 5-phosphate. Pyruvate + D-Glyceraldehyde 3-phosphate <=> 1-Deoxy-D-xylulose 5-phosphate + CO2 (R05636, EC 2.2.1.7). Catalysed by 1-deoxy-D-xylulose-5-phosphate synthase: dxs (Pcar_1667).
2) 1-Deoxy-D-xylulose 5-phosphate <=> 2-C-Methyl-D-erythritol 4-phosphate. 2-C-Methyl-D-erythritol 4-phosphate + NADP+ <=> 1-Deoxy-D-xylulose 5-phosphate + NADPH + H+ (R05688, EC 1.1.1.267). Catalysed by 1-deoxy-D-xylulose-5-phosphate reductoisomerase: dxr (Pcar_1915).
3) 2-C-Methyl-D-erythritol 4-phosphate <=> 4-(Cytidine 5'-diphospho)-2-C-methyl-D-erythritol. 2-C-Methyl-D-erythritol 4-phosphate + CTP <=> 4-(Cytidine 5'-diphospho)-2-C-methyl-D-erythritol + Diphosphate (R05633, EC 2.7.7.60). Catalysed by 2-C-methyl-D-erythritol 4-phosphate cytidylyltransferase: ispD (Pcar_0103).
4) 4-(Cytidine 5'-diphospho)-2-C-methyl-D-erythritol <=> 2-Phospho-4-(cytidine 5'-diphospho)-2-C-methyl-D-erythritol. 4-(Cytidine 5'-diphospho)-2-C-methyl-D-erythritol + ATP <=> 2-Phospho-4-(cytidine 5'-diphospho)-2-C-methyl-D-erythritol + ADP (R05634, EC 2.7.1.148). Catalysed by 4-diphosphocytidyl-2-C-methyl-D-erythritol kinase: ispE (Pcar_2005).
5) 2-Phospho-4-(cytidine 5'-diphospho)-2-C-methyl-D-erythritol <=> 2-C-Methyl-D-erythritol 2,4-cyclodiphosphate. 2-Phospho-4-(cytidine 5'-diphospho)-2-C-methyl-D-erythritol <=> 2-C-Methyl-D-erythritol 2,4-cyclodiphosphate + CMP (R05637, EC 4.6.1.12). Catalysed by 2-C-methyl-D-erythritol 2,4-cyclodiphosphate synthase: ispF (Pcar_0102).
6) 2-C-Methyl-D-erythritol 2,4-cyclodiphosphate <=> 1-Hydroxy-2-methyl-2-butenyl 4-diphosphate. 2-C-Methyl-D-erythritol 2,4-cyclodiphosphate + 2 Reduced ferredoxin <=> 1-Hydroxy-2-methyl-2-butenyl 4-diphosphate + H2O + 2 Oxidized ferredoxin (R08689, EC 1.17.7.1). Catalysed by (E)-4-hydroxy-3-methylbut-2-enyl-diphosphate synthase: ispG (Pcar_2368). Alternatively: 1-Hydroxy-2-methyl-2-butenyl 4-diphosphate + H2O + Oxidized flavodoxin <=> 2-C-Methyl-D-erythritol 2,4-cyclodiphosphate + Reduced flavodoxin (R10859, EC 1.17.7.3). Catalysed by (E)-4-hydroxy-3-methylbut-2-enyl-diphosphate synthase: ispG.
7) 1-Hydroxy-2-methyl-2-butenyl 4-diphosphate <=> Isopentenyl diphosphate. 1-Hydroxy-2-methyl-2-butenyl 4-diphosphate + 2 Reduced ferredoxin + 2 H+ <=> Isopentenyl diphosphate + 2 Oxidized ferredoxin + H2O (R05884, EC 1.17.7.4). Catalysed by 4-hydroxy-3-methylbut-2-en-1-yl diphosphate reductase: ispH (Pcar_1883).
8) Isopentenyl diphosphate <=> Dimethylallyl diphosphate. Reaction R01123. No gene is listed for this step.

[Reaction sequence 13 (genes listed for only part of it)]
1) L-Glutamyl-tRNA(Glu) <=> (S)-4-Amino-5-oxopentanoate. Reaction R04109 (hemA), as in step 2 of reaction sequence 10.
2) (S)-4-Amino-5-oxopentanoate <=> 5-Aminolevulinate. Reaction R02272 (hemL), as in step 3 of reaction sequence 10.
3) 5-Aminolevulinate <=> Porphobilinogen. Reaction R00036 (hemB), as in step 4 of reaction sequence 10.
4) Porphobilinogen <=> Hydroxymethylbilane. Reaction R00084 (hemC), as in step 5 of reaction sequence 10.
5) Hydroxymethylbilane <=> Uroporphyrinogen III. Reaction R03165 (hemD), as in step 6 of reaction sequence 10.
6) Uroporphyrinogen III <=> Precorrin 2. 2 S-Adenosyl-L-methionine + Uroporphyrinogen III <=> 2 S-Adenosyl-L-homocysteine + Precorrin 2 (R03194, EC 2.1.1.107). Catalysed by uroporphyrinogen III methyltransferase / synthase: hemD.
7) Precorrin 2 <=> Sirohydrochlorin. Precorrin 2 + NAD+ <=> Sirohydrochlorin + NADH + H+ (R03947, EC 1.3.1.76). Catalysed by precorrin-2 dehydrogenase: cysG-1 (Pcar_3066).
8) Sirohydrochlorin <=> Siroheme. Reaction R02864. No gene is listed for this step.

[Reaction sequence 14 (genes listed for only part of it)]
1) Ammonia <=> L-Glutamine. ATP + L-Glutamate + Ammonia <=> ADP + Orthophosphate + L-Glutamine (R00253, EC 6.3.1.2). Catalysed by glutamine synthetase: glnA (Pcar_1501).
2) L-Glutamine <=> Carbamoyl phosphate. 2 ATP + L-Glutamine + HCO3- + H2O <=> 2 ADP + Orthophosphate + L-Glutamate + Carbamoyl phosphate (R00575, EC 6.3.5.5). Catalysed by carbamoyl-phosphate synthase large subunit: Pcar_1520, carB (Pcar_1612); carbamoyl-phosphate synthase small subunit: carA (Pcar_1613).
3) Carbamoyl phosphate <=> L-Citrulline. Carbamoyl phosphate + L-Ornithine <=> Orthophosphate + L-Citrulline (R01398, EC 2.1.3.3). Catalysed by ornithine carbamoyltransferase: argF (Pcar_2415).
4) L-Citrulline <=> N-(L-Arginino)succinate. ATP + L-Citrulline + L-Aspartate <=> AMP + Diphosphate + N-(L-Arginino)succinate (R01954, EC 6.3.4.5). Catalysed by argininosuccinate synthase: argG (Pcar_2417).
5) N-(L-Arginino)succinate <=> L-Arginine. N-(L-Arginino)succinate <=> Fumarate + L-Arginine (R01086, EC 4.3.2.1). Catalysed by argininosuccinate lyase: argH (Pcar_2418).
6) L-Arginine <=> CO2 + Ammonia. Reaction R13308. No gene is listed for this step.

[Reaction sequence 15 (genes listed for only part of it)]
1) Acetyl-CoA + Oxaloacetate <=> Citrate. Citrate + CoA <=> Acetyl-CoA + H2O + Oxaloacetate (R00351, EC 2.3.3.1). Catalysed by citrate synthase: gltA (Pcar_1991).
2) Citrate <=> cis-Aconitate. Citrate <=> cis-Aconitate + H2O (R01325, EC 4.2.1.3). Catalysed by aconitate hydratase: Pcar_2450; aconitate hydratase 2 / 2-methylisocitrate dehydratase: acnB (Pcar_2165).
3) cis-Aconitate <=> Isocitrate. Isocitrate <=> cis-Aconitate + H2O (R01900, EC 4.2.1.3). Catalysed by aconitate hydratase: Pcar_2450; aconitate hydratase 2 / 2-methylisocitrate dehydratase: acnB.
4) Isocitrate <=> Glyoxylate. Reaction R00479. No gene is listed for this step.
5) Acetyl-CoA + Glyoxylate => (S)-Malate. Reaction R00472 or R00473 then R10612. No gene is listed for this step.
6) (S)-Malate <=> Oxaloacetate. (S)-Malate + NAD+ <=> Oxaloacetate + NADH + H+ (R00342, EC 1.1.1.37). Catalysed by malate dehydrogenase: mdh (Pcar_1037).

[Reaction sequence 16 (genes listed for only part of it)]
1) L-Valine <=> 3-Methyl-2-oxobutanoic acid. Reaction R01214 (pabC, ilvE), as in step 5 of reaction sequence 1.
2) 3-Methyl-2-oxobutanoic acid <=> 2-Dehydropantoate. 5,10-Methylenetetrahydrofolate + 3-Methyl-2-oxobutanoic acid + H2O <=> Tetrahydrofolate + 2-Dehydropantoate (R01226, EC 2.1.2.11). Catalysed by 3-methyl-2-oxobutanoate hydroxymethyltransferase: panB (Pcar_1830).
3) 2-Dehydropantoate <=> (R)-Pantoate. Reaction R02472. No gene is listed for this step.
4) New starting compound: L-Aspartate <=> beta-Alanine. L-Aspartate <=> beta-Alanine + CO2 (R00489, EC 4.1.1.11). Catalysed by aspartate 1-decarboxylase: panD (Pcar_1828).
5) (R)-Pantoate + beta-Alanine <=> Pantothenate. ATP + (R)-Pantoate + beta-Alanine <=> AMP + Diphosphate + Pantothenate (R02473, EC 6.3.2.1). Catalysed by pantoate--beta-alanine ligase: panC (Pcar_1829).

[Reaction sequence 17]
1) Chorismate <=> Prephenate (R01715, EC 5.4.99.5). Catalysed by chorismate mutase: Pcar_1323; chorismate mutase / prephenate dehydratase: pheA-1 (Pcar_1887).
2) Prephenate <=> Phenylpyruvate. Prephenate <=> Phenylpyruvate + H2O + CO2 (R01373, EC 4.2.1.51). Catalysed by chorismate mutase / prephenate dehydratase: pheA-1.
3) Phenylpyruvate <=> L-Phenylalanine. L-Phenylalanine + 2-Oxoglutarate <=> Phenylpyruvate + L-Glutamate (R00694, EC 2.6.1.1, 2.6.1.9). Catalysed by aspartate aminotransferase: aspC (Pcar_1573); histidinol-phosphate aminotransferase: hisC; aspartate aminotransferase: Pcar_1888.

[Reaction sequence 18]
1) Dimethylallyl diphosphate + Isopentenyl diphosphate <=> Geranyl diphosphate. Dimethylallyl diphosphate + Isopentenyl diphosphate <=> Diphosphate + Geranyl diphosphate (R01658, EC 2.5.1.1). Catalysed by geranylgeranyl diphosphate synthase, type II: Pcar_1668.
2) Geranyl diphosphate + Isopentenyl diphosphate <=> trans,trans-Farnesyl diphosphate. Geranyl diphosphate + Isopentenyl diphosphate <=> Diphosphate + trans,trans-Farnesyl diphosphate (R02003, EC 2.5.1.10). Catalysed by geranylgeranyl diphosphate synthase, type II: Pcar_1668.
3) trans,trans-Farnesyl diphosphate + Isopentenyl diphosphate <=> Geranylgeranyl diphosphate. trans,trans-Farnesyl diphosphate + Isopentenyl diphosphate <=> Diphosphate + Geranylgeranyl diphosphate (R02061, EC 2.5.1.29). Catalysed by geranylgeranyl diphosphate synthase, type II: Pcar_1668.

[Further reactions]
* trans-Anhydromevalonate 5-phosphate <=> Isopentenyl phosphate. trans-Anhydromevalonate 5-phosphate <=> Isopentenyl phosphate + CO2 (R12895, EC 4.1.1.126). Catalysed by flavin prenyltransferase: Pcar_0318.
* 2-Phosphoglycolate <=> Glycolate. 2-Phosphoglycolate + H2O <=> Glycolate + Orthophosphate (R01334, EC 3.1.3.18). Catalysed by phosphoglycolate phosphatase: Pcar_0401, Pcar_2242, Pcar_2285.
* Glycolate + Oxygen <=> Glyoxylate + Hydrogen peroxide (R00475, EC 1.1.3.15). Catalysed by glycolate dehydrogenase FAD-linked subunit: larD (Pcar_2765); glycolate dehydrogenase iron-sulfur subunit: larF (Pcar_2766).
* Glycine <=> L-Serine. 5,10-Methylenetetrahydrofolate + Glycine + H2O <=> Tetrahydrofolate + L-Serine (R00945, EC 2.1.2.1). Catalysed by glycine hydroxymethyltransferase: glyA (Pcar_1442).
* Hydroxypyruvate <=> D-Glycerate. D-Glycerate + NAD+ <=> Hydroxypyruvate + NADH + H+ (R01388, EC 1.1.1.29). Catalysed by glycerate dehydrogenase: hprA (Pcar_2462).
* Glycine <=> Ammonia. Glycine + Tetrahydrofolate + NAD+ <=> 5,10-Methylenetetrahydrofolate + Ammonia + CO2 + NADH + H+ (R01221, EC 1.4.1.27). Catalysed by dihydrolipoyl dehydrogenase: acoL (Pcar_0347), lpdA-2 (Pcar_1486); glycine cleavage system H protein: larG (Pcar_2540).
* Demethylmenaquinol <=> Menaquinol. Demethylmenaquinol + S-Adenosyl-L-methionine <=> Menaquinol + S-Adenosyl-L-homocysteine (R09736, EC 2.1.1.163). Catalysed by demethylmenaquinone methyltransferase / 2-methoxy-6-polyprenyl-1,4-benzoquinol methylase: Pcar_2359.
* 4-Hydroxybenzoate + all-trans-Polyprenyl diphosphate <=> 4-Hydroxy-3-polyprenylbenzoate. all-trans-Polyprenyl diphosphate + 4-Hydroxybenzoate <=> 4-Hydroxy-3-polyprenylbenzoate + Diphosphate (R05000, EC 2.5.1.39). Catalysed by 4-hydroxybenzoate polyprenyltransferase: Pcar_0316.
* 4-Hydroxy-3-polyprenylbenzoate <=> 2-Polyprenylphenol. 2-Polyprenylphenol + CO2 <=> 4-Hydroxy-3-polyprenylbenzoate (R04985, EC 4.1.1.98). Catalysed by 4-hydroxy-3-polyprenylbenzoate decarboxylase: Pcar_3006, Pcar_3105; flavin prenyltransferase: Pcar_0318.
* 2-Methoxy-6-all-trans-polyprenyl-1,4-benzoquinol <=> 5-Methoxy-2-methyl-3-(all-trans-polyprenyl)benzene-1,4-diol. S-Adenosyl-L-methionine + 2-Methoxy-6-all-trans-polyprenyl-1,4-benzoquinol <=> S-Adenosyl-L-homocysteine + 5-Methoxy-2-methyl-3-(all-trans-polyprenyl)benzene-1,4-diol (R09737, EC 2.1.1.201). Catalysed by demethylmenaquinone methyltransferase / 2-methoxy-6-polyprenyl-1,4-benzoquinol methylase: Pcar_2359.
* D-Fructose 6-phosphate <=> D-Mannose 6-phosphate. D-Mannose 6-phosphate <=> D-Fructose 6-phosphate (R00772, EC 5.3.1.8). Catalysed by mannose-1-phosphate guanylyltransferase / mannose-6-phosphate isomerase: Pcar_1279, Pcar_1794.
* D-Mannose 6-phosphate <=> D-Mannose 1-phosphate (R01818, EC 5.4.2.8). Catalysed by phosphomannomutase: manB-2 (Pcar_1779), manB-1 (Pcar_1792); mannose-1-phosphate guanylyltransferase / phosphomannomutase: Pcar_2958.
* D-Mannose 1-phosphate <=> GDP-mannose. GTP + D-Mannose 1-phosphate <=> Diphosphate + GDP-mannose (R00885, EC 2.7.7.13). Catalysed by mannose-1-phosphate guanylyltransferase / mannose-6-phosphate isomerase: Pcar_1279, Pcar_1794; mannose-1-phosphate guanylyltransferase / phosphomannomutase: Pcar_2958.
* Anthraniloyl-CoA <=> 2-Methylquinolin-4-ol. Anthraniloyl-CoA + 2 Malonyl-CoA <=> 2-Methylquinolin-4-ol + 3 CO2 + 3 CoA (R12049, EC 2.3.1.-). Catalysed by acyl carrier protein: acpP-2 (Pcar_1439), acpP-1 (Pcar_2651), acpP-8 (Pcar_2663).
* Indoleglycerol phosphate <=> Indole. Indoleglycerol phosphate <=> Indole + D-Glyceraldehyde 3-phosphate (R02340, EC 4.2.1.20). Catalysed by tryptophan synthase alpha chain: trpA; tryptophan synthase beta chain: trpB2, trpB1.
* L-Methionine <=> S-Adenosyl-L-methionine. Orthophosphate + Diphosphate + S-Adenosyl-L-methionine <=> ATP + L-Methionine + H2O (R00177, EC 2.5.1.6). Catalysed by S-adenosylmethionine synthetase: metK-2 (Pcar_0186), metK-1 (Pcar_1928).
* Phosphoenolpyruvate <=> 3-Phosphonopyruvate (R00661, EC 5.4.2.9). Catalysed by phosphoenolpyruvate phosphomutase: Pcar_0628.
* ADP-glucose <=> Amylose. ADP-glucose + Amylose <=> ADP + Amylose (R02421, EC 2.4.1.21). Catalysed by starch synthase: glgA (Pcar_2954).
* Fe-coproporphyrin III <=> Heme. Fe-coproporphyrin III + 2 S-Adenosyl-L-methionine <=> Heme + 2 CO2 + 2 5'-Deoxyadenosine + 2 L-Methionine (R12002, EC 1.3.98.6). Catalysed by AdoMet-dependent heme synthase: Pcar_3149.
* L-Arogenate <=> L-Phenylalanine. L-Arogenate <=> L-Phenylalanine + H2O + CO2 (R00691, EC 4.2.1.51). Catalysed by chorismate mutase / prephenate dehydratase: pheA-1.
* L-Glutamate + L-Cysteine => gamma-L-Glutamyl-L-cysteine. ATP + L-Glutamate + L-Cysteine <=> ADP + Orthophosphate + gamma-L-Glutamyl-L-cysteine (R00894, EC 6.3.2.2). Catalysed by glutamate---cysteine ligase: Pcar_3126.
* trans,trans-Farnesyl diphosphate <=> di-trans,poly-cis-Undecaprenyl diphosphate. trans,trans-Farnesyl diphosphate + 8 Isopentenyl diphosphate <=> di-trans,poly-cis-Undecaprenyl diphosphate + 8 Diphosphate (R06447, EC 2.5.1.31). Catalysed by undecaprenyl diphosphate synthase: uppS (Pcar_1917).
* trans,trans-Farnesyl diphosphate <=> all-trans-Octaprenyl diphosphate. trans,trans-Farnesyl diphosphate + 5 Isopentenyl diphosphate <=> all-trans-Octaprenyl diphosphate + 5 Diphosphate (R09248, EC 2.5.1.90). Catalysed by octaprenyl-diphosphate synthase: ispB (Pcar_1983).
* S-Farnesyl protein <=> Protein C-terminal S-farnesyl-L-cysteine. S-Farnesyl protein + H2O <=> Protein C-terminal S-farnesyl-L-cysteine + Peptide (R09845, EC 3.4.24.84). Catalysed by STE24 endopeptidase: Pcar_1393.
* Acyl-carrier protein + Malonyl-CoA <=> Malonyl-[acyl-carrier protein]. Malonyl-CoA + Acyl-carrier protein <=> CoA + Malonyl-[acyl-carrier protein] (R01626, EC 2.3.1.39). Catalysed by [acyl-carrier-protein] S-malonyltransferase: fabD (Pcar_1437).
* Acetyl-CoA <=> Malonyl-CoA. ATP + Acetyl-CoA + HCO3- <=> ADP + Orthophosphate + Malonyl-CoA (R00742, EC 6.4.1.2). Catalysed by acetyl-CoA carboxylase, biotin carboxylase subunit: accC (Pcar_2127); acetyl-CoA carboxylase carboxyl transferase subunit alpha: accA (Pcar_1223); acetyl-CoA carboxylase carboxyl transferase subunit beta: accD (Pcar_0737); acetyl-CoA carboxylase biotin carboxyl carrier protein: accB (Pcar_2128).
* Acetaldehyde <=> Acetate. Acetaldehyde + NAD+ + H2O <=> Acetate + NADH + H+ (R00710, EC 1.2.1.3). Catalysed by aldehyde dehydrogenase (NAD+): Pcar_1701.
* Acetate <=> Acetyl-CoA. ATP + Acetate + CoA <=> AMP + Diphosphate + Acetyl-CoA (R00235, EC 6.2.1.1). Catalysed by acetyl-CoA synthetase: Pcar_1242.
* Malonyl-CoA <=> Dodecanoyl-[acyl-carrier protein]. Malonyl-CoA + Acetyl-CoA <=> Dodecanoyl-[acyl-carrier protein] (R11671). Catalysed by 3-oxoacyl-[acyl-carrier protein] reductase: fabG-2 (Pcar_1438), fabG-4 (Pcar_2667); enoyl-[acyl-carrier protein] reductase I: fabI (Pcar_2044); [acyl-carrier-protein] S-malonyltransferase: fabD.

Name of this pathway: Biosynthesis of secondary metabolites - Syntrophotalea carbinolica
KEGG pathway pca01110
Class: Pathway map
